One subsystem of model_with_databases_subs (diCenzo-Lab/011_2023_Soybean_FBA), a genome-scale metabolic model of an organism or community that the file does not name: 6 reactions and 47 genes.

- Leave_ATP + Leave_FRUCTOSE-6P -> Leave_ADP + Leave_FRUCTOSE-16-DIPHOSPHATE + Leave_PROTON in the cytosol. Leave R 6PFRUCTPHOS-RXN c, encoded by Leave_GN7V-65207 or Leave_GN7V-65792 or Leave_GN7V-66059 or Leave_GN7V-66538 or Leave_GN7V-66593 or Leave_GN7V-66703 or Leave_GN7V-42242 or Leave_GN7V-44356 or Leave_GN7V-45920 or Leave_GN7V-46025 or Leave_GN7V-46497 or Leave_GN7V-46717 or Leave_GN7V-47824 or Leave_GN7V-48632 or Leave_GN7V-50393 or Leave_GN7V-52061 or Leave_GN7V-52451 or Leave_GN7V-52576 or Leave_GN7V-52637 or Leave_GN7V-55844 or Leave_GN7V-56956 or Leave_GN7V-58595 or Leave_GN7V-62507.
- Leave_ATP + Leave_FRUCTOSE-6P -> Leave_ADP + Leave_FRUCTOSE-16-DIPHOSPHATE + Leave_PROTON in the compartment p. Leave R 6PFRUCTPHOS-RXN p, encoded by Leave_GN7V-65207 or Leave_GN7V-65792 or Leave_GN7V-66059 or Leave_GN7V-66538 or Leave_GN7V-66593 or Leave_GN7V-66703 or Leave_GN7V-42242 or Leave_GN7V-44356 or Leave_GN7V-45920 or Leave_GN7V-46025 or Leave_GN7V-46497 or Leave_GN7V-46717 or Leave_GN7V-47824 or Leave_GN7V-48632 or Leave_GN7V-50393 or Leave_GN7V-52061 or Leave_GN7V-52451 or Leave_GN7V-52576 or Leave_GN7V-52637 or Leave_GN7V-55844 or Leave_GN7V-56956 or Leave_GN7V-58595 or Leave_GN7V-62507.
- Root_ATP + Root_FRUCTOSE-6P -> Root_ADP + Root_FRUCTOSE-16-DIPHOSPHATE + Root_PROTON in the cytosol. Root R 6PFRUCTPHOS-RXN c, encoded by Root_GN7V-65207 or Root_GN7V-65792 or Root_GN7V-66059 or Root_GN7V-66538 or Root_GN7V-66593 or Root_GN7V-66703 or Root_GN7V-42242 or Root_GN7V-44356 or Root_GN7V-45920 or Root_GN7V-46025 or Root_GN7V-46497 or Root_GN7V-46717 or Root_GN7V-47824 or Root_GN7V-48632 or Root_GN7V-50393 or Root_GN7V-52061 or Root_GN7V-52451 or Root_GN7V-52576 or Root_GN7V-52637 or Root_GN7V-55844 or Root_GN7V-56956 or Root_GN7V-58595 or Root_GN7V-62507.
- Root_ATP + Root_FRUCTOSE-6P -> Root_ADP + Root_FRUCTOSE-16-DIPHOSPHATE + Root_PROTON in the compartment p. Root R 6PFRUCTPHOS-RXN p, encoded by Root_GN7V-65207 or Root_GN7V-65792 or Root_GN7V-66059 or Root_GN7V-66538 or Root_GN7V-66593 or Root_GN7V-66703 or Root_GN7V-42242 or Root_GN7V-44356 or Root_GN7V-45920 or Root_GN7V-46025 or Root_GN7V-46497 or Root_GN7V-46717 or Root_GN7V-47824 or Root_GN7V-48632 or Root_GN7V-50393 or Root_GN7V-52061 or Root_GN7V-52451 or Root_GN7V-52576 or Root_GN7V-52637 or Root_GN7V-55844 or Root_GN7V-56956 or Root_GN7V-58595 or Root_GN7V-62507.
- Nodule_ATP + Nodule_FRUCTOSE-6P -> Nodule_ADP + Nodule_FRUCTOSE-16-DIPHOSPHATE + Nodule_MNXM1 in the cytosol. Nodule R 6PFRUCTPHOS-RXN c, encoded by Nodule_GN7V-50393.
- Nodule_ATP + Nodule_FRUCTOSE-6P -> Nodule_ADP + Nodule_FRUCTOSE-16-DIPHOSPHATE + Nodule_MNXM1 in the compartment p. Nodule R 6PFRUCTPHOS-RXN p, encoded by Nodule_GN7V-50393.

Subsystem: Glycolysis / Gluconeogenesis rn00030 Pentose phosphate pathway rn00051 Fructose and mannose metabolism rn01100 Metabolic pathways rn01110 Biosynthesis of secondary metabolites rn01120 Microbial metabolism in diverse environments rn01200 Carbon metabolism rn01230 Biosynthesis of amino acids MODULE M00001 Glycolysis (Embden-Meyerhof pathway), glucose => pyruvate M00345 Formaldehyde assimilation, ribulose monophosphate pathway